Aminobenzoate degradation in [Clostridium] methylpentosum (metagenomic species pangenome msp_0150c)
Subsystem of Gut microbiome atlas model msp_0150c, a genome-scale metabolic model of [Clostridium] methylpentosum (metagenomic species pangenome msp_0150c). It holds 6 reactions.
The model file names no subsystems; reactions are grouped by the subsystem or pathway that their identifiers have in BiGG, VMH, KEGG or MetaCyc, so a group may be only a fragment of its pathway.

1. 4-Hydroxybenzoate carboxy-lyase (rxn00921), EC 4.1.1.61
   H+ + 4-Hydroxybenzoate -> CO2 + Phenol  (cytosol)

2. Benzoyl phosphate phosphohydrolase (rxn01034), EC 3.6.1.7
   H2O + Benzoyl phosphate -> Phosphate + 2 H+ + Benzoate  (cytosol)

3. Nitrile aminohydrolase (rxn03870), EC 3.5.5.1
   2 H2O + Cyanobenzene <-> NH3 + Benzoate  (cytosol)

4. NADPH:p-benzoquinone oxidoreductase (rxn03558), EC 1.6.5.6, 1.6.5.2
   NADPH + H+ + Chinone -> NADP + Quinol  (cytosol)

5. Acylamide aminohydrolase (rxn03869), EC 3.5.1.4
   H2O + Benzamide -> NH3 + Benzoate  (cytosol)

6. 3-hydroxy-5-oxohexanoyl-CoA:acetate CoA-transferase (rxn07623), EC 2.8.3.8
   Acetyl-CoA + 3-Hydroxy-5-oxohexanoate <-> Acetate + 3-Hydroxy-5-oxohexanoyl-CoA  (cytosol)